Metabolic pathways - Brachyspira hyodysenteriae ATCC 27164 (part 1 of 5)
KEGG pathway bhd01100
Organism: Brachyspira hyodysenteriae ATCC 27164 (Prokaryotes > Bacteria > Spirochaetota > Brachyspira)
Derived from the reference map by orthology, which does not show that the pathway is active here.
Class: Pathway map

## Fatty acid biosynthesis, elongation (module M00083, complete in this genome)
1) Acetyl-[acyl-carrier protein] + Malonyl-[acyl-carrier protein] <=> Acetoacetyl-[acp]. Acetyl-[acyl-carrier protein] + Malonyl-[acyl-carrier protein] <=> Acetoacetyl-[acp] + CO2 + Acyl-carrier protein (R04355, EC 2.3.1.179, 2.3.1.41). Catalysed by 3-oxoacyl-[acyl-carrier-protein] synthase I: BHYOB78_01520; 3-oxoacyl-[acyl-carrier-protein] synthase II: BHYOB78_03075.
2) Acetoacetyl-[acp] <=> (3R)-3-Hydroxybutanoyl-[acyl-carrier protein]. (3R)-3-Hydroxybutanoyl-[acyl-carrier protein] + NADP+ <=> Acetoacetyl-[acp] + NADPH + H+ (R04533, EC 1.1.1.100). Catalysed by 3-oxoacyl-[acyl-carrier protein] reductase: BHYOB78_01510, BHYOB78_03065, BHYOB78_11455.
3) (3R)-3-Hydroxybutanoyl-[acyl-carrier protein] <=> But-2-enoyl-[acyl-carrier protein]. (3R)-3-Hydroxybutanoyl-[acyl-carrier protein] <=> But-2-enoyl-[acyl-carrier protein] + H2O (R04428, EC 4.2.1.59). Catalysed by 3-hydroxyacyl-[acyl-carrier-protein] dehydratase: BHYOB78_05375.
4) But-2-enoyl-[acyl-carrier protein] <=> Butyryl-[acp]. Butyryl-[acp] + NAD+ <=> But-2-enoyl-[acyl-carrier protein] + NADH + H+ (R04429, EC 1.3.1.9). Catalysed by enoyl-[acyl-carrier protein] reductase / trans-2-enoyl-CoA reductase (NAD+): BHYOB78_06080.
5) Butyryl-[acp] + Malonyl-[acyl-carrier protein] <=> 3-Oxohexanoyl-[acp]. Butyryl-[acp] + Malonyl-[acyl-carrier protein] <=> 3-Oxohexanoyl-[acp] + CO2 + Acyl-carrier protein (R04952, EC 2.3.1.179, 2.3.1.41). Catalysed by 3-oxoacyl-[acyl-carrier-protein] synthase I: BHYOB78_01520; 3-oxoacyl-[acyl-carrier-protein] synthase II: BHYOB78_03075.
6) 3-Oxohexanoyl-[acp] <=> (3R)-3-Hydroxyhexanoyl-[acyl-carrier protein]. (3R)-3-Hydroxyhexanoyl-[acyl-carrier protein] + NADP+ <=> 3-Oxohexanoyl-[acp] + NADPH + H+ (R04953, EC 1.1.1.100). Catalysed by 3-oxoacyl-[acyl-carrier protein] reductase: BHYOB78_01510, BHYOB78_03065, BHYOB78_11455.
7) (3R)-3-Hydroxyhexanoyl-[acyl-carrier protein] <=> trans-Hex-2-enoyl-[acp]. (3R)-3-Hydroxyhexanoyl-[acyl-carrier protein] <=> trans-Hex-2-enoyl-[acp] + H2O (R04954, EC 4.2.1.59). Catalysed by 3-hydroxyacyl-[acyl-carrier-protein] dehydratase: BHYOB78_05375.
8) trans-Hex-2-enoyl-[acp] <=> Hexanoyl-[acp]. Hexanoyl-[acp] + NAD+ <=> trans-Hex-2-enoyl-[acp] + NADH + H+ (R04955, EC 1.3.1.9). Catalysed by enoyl-[acyl-carrier protein] reductase / trans-2-enoyl-CoA reductase (NAD+): BHYOB78_06080.
9) Hexanoyl-[acp] + Malonyl-[acyl-carrier protein] <=> 3-Oxooctanoyl-[acp]. Hexanoyl-[acp] + Malonyl-[acyl-carrier protein] <=> 3-Oxooctanoyl-[acp] + CO2 + Acyl-carrier protein (R04957, EC 2.3.1.179, 2.3.1.41). Catalysed by 3-oxoacyl-[acyl-carrier-protein] synthase I: BHYOB78_01520; 3-oxoacyl-[acyl-carrier-protein] synthase II: BHYOB78_03075.
10) 3-Oxooctanoyl-[acp] <=> (3R)-3-Hydroxyoctanoyl-[acyl-carrier protein]. (3R)-3-Hydroxyoctanoyl-[acyl-carrier protein] + NADP+ <=> 3-Oxooctanoyl-[acp] + NADPH + H+ (R04536, EC 1.1.1.100). Catalysed by 3-oxoacyl-[acyl-carrier protein] reductase: BHYOB78_01510, BHYOB78_03065, BHYOB78_11455.
11) (3R)-3-Hydroxyoctanoyl-[acyl-carrier protein] <=> trans-Oct-2-enoyl-[acp]. (3R)-3-Hydroxyoctanoyl-[acyl-carrier protein] <=> trans-Oct-2-enoyl-[acp] + H2O (R04537, EC 4.2.1.59). Catalysed by 3-hydroxyacyl-[acyl-carrier-protein] dehydratase: BHYOB78_05375.
12) trans-Oct-2-enoyl-[acp] <=> Octanoyl-[acp]. Octanoyl-[acp] + NAD+ <=> trans-Oct-2-enoyl-[acp] + NADH + H+ (R04958, EC 1.3.1.9). Catalysed by enoyl-[acyl-carrier protein] reductase / trans-2-enoyl-CoA reductase (NAD+): BHYOB78_06080.
13) Octanoyl-[acp] + Malonyl-[acyl-carrier protein] <=> 3-Oxodecanoyl-[acp]. Octanoyl-[acp] + Malonyl-[acyl-carrier protein] <=> 3-Oxodecanoyl-[acp] + CO2 + Acyl-carrier protein (R04960, EC 2.3.1.179, 2.3.1.41). Catalysed by 3-oxoacyl-[acyl-carrier-protein] synthase I: BHYOB78_01520; 3-oxoacyl-[acyl-carrier-protein] synthase II: BHYOB78_03075.
14) 3-Oxodecanoyl-[acp] <=> (3R)-3-Hydroxydecanoyl-[acyl-carrier protein]. (3R)-3-Hydroxydecanoyl-[acyl-carrier protein] + NADP+ <=> 3-Oxodecanoyl-[acp] + NADPH (R04534, EC 1.1.1.100). Catalysed by 3-oxoacyl-[acyl-carrier protein] reductase: BHYOB78_01510, BHYOB78_03065, BHYOB78_11455.
15) (3R)-3-Hydroxydecanoyl-[acyl-carrier protein] <=> trans-Dec-2-enoyl-[acp]. (3R)-3-Hydroxydecanoyl-[acyl-carrier protein] <=> trans-Dec-2-enoyl-[acp] + H2O (R04535, EC 4.2.1.59). Catalysed by 3-hydroxyacyl-[acyl-carrier-protein] dehydratase: BHYOB78_05375.
16) trans-Dec-2-enoyl-[acp] <=> Decanoyl-[acp]. Decanoyl-[acp] + NAD+ <=> trans-Dec-2-enoyl-[acp] + NADH + H+ (R04961, EC 1.3.1.9). Catalysed by enoyl-[acyl-carrier protein] reductase / trans-2-enoyl-CoA reductase (NAD+): BHYOB78_06080.
17) Decanoyl-[acp] + Malonyl-[acyl-carrier protein] <=> 3-Oxododecanoyl-[acp]. Decanoyl-[acp] + Malonyl-[acyl-carrier protein] <=> 3-Oxododecanoyl-[acp] + CO2 + Acyl-carrier protein (R04963, EC 2.3.1.179, 2.3.1.41). Catalysed by 3-oxoacyl-[acyl-carrier-protein] synthase I: BHYOB78_01520; 3-oxoacyl-[acyl-carrier-protein] synthase II: BHYOB78_03075.
18) 3-Oxododecanoyl-[acp] <=> (3R)-3-Hydroxydodecanoyl-[acyl-carrier protein]. (3R)-3-Hydroxydodecanoyl-[acyl-carrier protein] + NADP+ <=> 3-Oxododecanoyl-[acp] + NADPH + H+ (R04964, EC 1.1.1.100). Catalysed by 3-oxoacyl-[acyl-carrier protein] reductase: BHYOB78_01510, BHYOB78_03065, BHYOB78_11455.
19) (3R)-3-Hydroxydodecanoyl-[acyl-carrier protein] <=> trans-Dodec-2-enoyl-[acp]. (3R)-3-Hydroxydodecanoyl-[acyl-carrier protein] <=> trans-Dodec-2-enoyl-[acp] + H2O (R04965, EC 4.2.1.59). Catalysed by 3-hydroxyacyl-[acyl-carrier-protein] dehydratase: BHYOB78_05375.
20) trans-Dodec-2-enoyl-[acp] <=> Dodecanoyl-[acyl-carrier protein]. Dodecanoyl-[acyl-carrier protein] + NAD+ <=> trans-Dodec-2-enoyl-[acp] + NADH + H+ (R04724, EC 1.3.1.9). Catalysed by enoyl-[acyl-carrier protein] reductase / trans-2-enoyl-CoA reductase (NAD+): BHYOB78_06080.
21) Dodecanoyl-[acyl-carrier protein] + Malonyl-[acyl-carrier protein] <=> 3-Oxotetradecanoyl-[acp]. Dodecanoyl-[acyl-carrier protein] + Malonyl-[acyl-carrier protein] <=> 3-Oxotetradecanoyl-[acp] + CO2 + Acyl-carrier protein (R04726, EC 2.3.1.179, 2.3.1.41). Catalysed by 3-oxoacyl-[acyl-carrier-protein] synthase I: BHYOB78_01520; 3-oxoacyl-[acyl-carrier-protein] synthase II: BHYOB78_03075.
22) 3-Oxotetradecanoyl-[acp] <=> (3R)-3-Hydroxytetradecanoyl-[acyl-carrier protein]. (3R)-3-Hydroxytetradecanoyl-[acyl-carrier protein] + NADP+ <=> 3-Oxotetradecanoyl-[acp] + NADPH + H+ (R04566, EC 1.1.1.100). Catalysed by 3-oxoacyl-[acyl-carrier protein] reductase: BHYOB78_01510, BHYOB78_03065, BHYOB78_11455.
23) (3R)-3-Hydroxytetradecanoyl-[acyl-carrier protein] <=> trans-Tetradec-2-enoyl-[acp]. (3R)-3-Hydroxytetradecanoyl-[acyl-carrier protein] <=> trans-Tetradec-2-enoyl-[acp] + H2O (R04568, EC 4.2.1.59). Catalysed by 3-hydroxyacyl-[acyl-carrier-protein] dehydratase: BHYOB78_05375.
24) trans-Tetradec-2-enoyl-[acp] <=> Tetradecanoyl-[acp]. Tetradecanoyl-[acp] + NAD+ <=> trans-Tetradec-2-enoyl-[acp] + NADH + H+ (R04966, EC 1.3.1.9). Catalysed by enoyl-[acyl-carrier protein] reductase / trans-2-enoyl-CoA reductase (NAD+): BHYOB78_06080.
25) Tetradecanoyl-[acp] + Malonyl-[acyl-carrier protein] <=> 3-Oxohexadecanoyl-[acp]. Tetradecanoyl-[acp] + Malonyl-[acyl-carrier protein] <=> 3-Oxohexadecanoyl-[acp] + CO2 + Acyl-carrier protein (R04968, EC 2.3.1.179, 2.3.1.41). Catalysed by 3-oxoacyl-[acyl-carrier-protein] synthase I: BHYOB78_01520; 3-oxoacyl-[acyl-carrier-protein] synthase II: BHYOB78_03075.
26) 3-Oxohexadecanoyl-[acp] <=> (3R)-3-Hydroxypalmitoyl-[acyl-carrier protein]. (3R)-3-Hydroxypalmitoyl-[acyl-carrier protein] + NADP+ <=> 3-Oxohexadecanoyl-[acp] + NADPH + H+ (R04543, EC 1.1.1.100). Catalysed by 3-oxoacyl-[acyl-carrier protein] reductase: BHYOB78_01510, BHYOB78_03065, BHYOB78_11455.
27) (3R)-3-Hydroxypalmitoyl-[acyl-carrier protein] <=> trans-Hexadec-2-enoyl-[acp]. (3R)-3-Hydroxypalmitoyl-[acyl-carrier protein] <=> trans-Hexadec-2-enoyl-[acp] + H2O (R04544, EC 4.2.1.59). Catalysed by 3-hydroxyacyl-[acyl-carrier-protein] dehydratase: BHYOB78_05375.
28) trans-Hexadec-2-enoyl-[acp] <=> Hexadecanoyl-[acp]. Hexadecanoyl-[acp] + NAD+ <=> trans-Hexadec-2-enoyl-[acp] + NADH + H+ (R04969, EC 1.3.1.9). Catalysed by enoyl-[acyl-carrier protein] reductase / trans-2-enoyl-CoA reductase (NAD+): BHYOB78_06080.

## Histidine biosynthesis, PRPP => histidine (module M00026, complete in this genome)
1) 5-Phospho-alpha-D-ribose 1-diphosphate <=> 1-(5-Phospho-D-ribosyl)-ATP. 1-(5-Phospho-D-ribosyl)-ATP + Diphosphate <=> ATP + 5-Phospho-alpha-D-ribose 1-diphosphate (R01071, EC 2.4.2.17). Catalysed by ATP phosphoribosyltransferase: BHYOB78_04540; ATP phosphoribosyltransferase regulatory subunit: BHYOB78_04535.
2) 1-(5-Phospho-D-ribosyl)-ATP <=> Phosphoribosyl-AMP. 1-(5-Phospho-D-ribosyl)-ATP + H2O <=> Phosphoribosyl-AMP + Diphosphate (R04035, EC 3.6.1.31). Catalysed by phosphoribosyl-AMP cyclohydrolase / phosphoribosyl-ATP pyrophosphohydrolase: BHYOB78_05570.
3) Phosphoribosyl-AMP <=> 5-(5-Phospho-D-ribosylaminoformimino)-1-(5-phosphoribosyl)-imidazole-4-carboxamide. Phosphoribosyl-AMP + H2O <=> 5-(5-Phospho-D-ribosylaminoformimino)-1-(5-phosphoribosyl)-imidazole-4-carboxamide (R04037, EC 3.5.4.19). Catalysed by phosphoribosyl-AMP cyclohydrolase / phosphoribosyl-ATP pyrophosphohydrolase: BHYOB78_05570.
4) 5-(5-Phospho-D-ribosylaminoformimino)-1-(5-phosphoribosyl)-imidazole-4-carboxamide <=> N-(5'-Phospho-D-1'-ribulosylformimino)-5-amino-1-(5''-phospho-D-ribosyl)-4-imidazolecarboxamide (R04640, EC 5.3.1.16). Catalysed by phosphoribosylformimino-5-aminoimidazole carboxamide ribotide isomerase: BHYOB78_04855.
5) N-(5'-Phospho-D-1'-ribulosylformimino)-5-amino-1-(5''-phospho-D-ribosyl)-4-imidazolecarboxamide <=> D-erythro-1-(Imidazol-4-yl)glycerol 3-phosphate. N-(5'-Phospho-D-1'-ribulosylformimino)-5-amino-1-(5''-phospho-D-ribosyl)-4-imidazolecarboxamide + L-Glutamine <=> D-erythro-1-(Imidazol-4-yl)glycerol 3-phosphate + 1-(5'-Phosphoribosyl)-5-amino-4-imidazolecarboxamide + L-Glutamate (R04558, EC 4.3.2.10). Catalysed by imidazole glycerol-phosphate synthase subunit HisF: BHYOB78_07370; imidazole glycerol-phosphate synthase subunit HisH: BHYOB78_08750.
6) D-erythro-1-(Imidazol-4-yl)glycerol 3-phosphate <=> 3-(Imidazol-4-yl)-2-oxopropyl phosphate. D-erythro-1-(Imidazol-4-yl)glycerol 3-phosphate <=> 3-(Imidazol-4-yl)-2-oxopropyl phosphate + H2O (R03457, EC 4.2.1.19). Catalysed by imidazoleglycerol-phosphate dehydratase: BHYOB78_08755.
7) 3-(Imidazol-4-yl)-2-oxopropyl phosphate <=> L-Histidinol phosphate. L-Histidinol phosphate + 2-Oxoglutarate <=> 3-(Imidazol-4-yl)-2-oxopropyl phosphate + L-Glutamate (R03243, EC 2.6.1.9). Catalysed by histidinol-phosphate aminotransferase: BHYOB78_05810, BHYOB78_07775.
8) L-Histidinol phosphate <=> L-Histidinol. L-Histidinol phosphate + H2O <=> L-Histidinol + Orthophosphate (R03013, EC 3.1.3.15). Catalysed by histidinol-phosphatase (PHP family): BHYOB78_11210.
9) L-Histidinol <=> L-Histidinal. L-Histidinol + NAD+ <=> L-Histidinal + NADH + H+ (R03012, EC 1.1.1.23). Catalysed by histidinol dehydrogenase: BHYOB78_04545.
10) L-Histidinal <=> L-Histidine. L-Histidinal + H2O + NAD+ <=> L-Histidine + NADH + H+ (R01163, EC 1.1.1.23). Catalysed by histidinol dehydrogenase: BHYOB78_04545.

## Glycolysis (Embden-Meyerhof pathway), glucose => pyruvate (module M00001, complete in this genome)
1) alpha-D-Glucose <=> alpha-D-Glucose 6-phosphate. ATP + alpha-D-Glucose <=> ADP + alpha-D-Glucose 6-phosphate (R01786, EC 2.7.1.2). Catalysed by glucokinase: BHYOB78_01065.
2) alpha-D-Glucose 6-phosphate <=> D-Fructose 6-phosphate (R13199, EC 5.3.1.9). Catalysed by glucose-6-phosphate isomerase: BHYOB78_10380.
3) D-Fructose 6-phosphate <=> D-Fructose 1,6-bisphosphate. ATP + D-Fructose 6-phosphate <=> ADP + D-Fructose 1,6-bisphosphate (R00756, EC 2.7.1.11). Catalysed by 6-phosphofructokinase 1: BHYOB78_03950.
4) D-Fructose 1,6-bisphosphate <=> Glycerone phosphate + D-Glyceraldehyde 3-phosphate (R01068, EC 4.1.2.13). Catalysed by fructose-bisphosphate aldolase, class II: BHYOB78_07220, BHYOB78_12580.
5) Glycerone phosphate <=> D-Glyceraldehyde 3-phosphate. D-Glyceraldehyde 3-phosphate <=> Glycerone phosphate (R01015, EC 5.3.1.1). Catalysed by triosephosphate isomerase (TIM): BHYOB78_09855.
6) D-Glyceraldehyde 3-phosphate <=> 3-Phospho-D-glyceroyl phosphate. D-Glyceraldehyde 3-phosphate + Orthophosphate + NAD+ <=> 3-Phospho-D-glyceroyl phosphate + NADH + H+ (R01061, EC 1.2.1.12). Catalysed by glyceraldehyde 3-phosphate dehydrogenase (phosphorylating): BHYOB78_07660.
7) 3-Phospho-D-glyceroyl phosphate <=> 3-Phospho-D-glycerate. ATP + 3-Phospho-D-glycerate <=> ADP + 3-Phospho-D-glyceroyl phosphate (R01512, EC 2.7.2.3). Catalysed by phosphoglycerate kinase: BHYOB78_07665.
8) 3-Phospho-D-glycerate <=> 2-Phospho-D-glycerate. 2-Phospho-D-glycerate <=> 3-Phospho-D-glycerate (R01518, EC 5.4.2.11). Catalysed by 2,3-bisphosphoglycerate-dependent phosphoglycerate mutase: gpmA (BHYOB78_06715).
9) 2-Phospho-D-glycerate <=> Phosphoenolpyruvate. 2-Phospho-D-glycerate <=> Phosphoenolpyruvate + H2O (R00658, EC 4.2.1.11). Catalysed by enolase 1/2/3: BHYOB78_06685.
10) Phosphoenolpyruvate <=> Pyruvate. ATP + Pyruvate <=> ADP + Phosphoenolpyruvate (R00200, EC 2.7.1.40). Catalysed by pyruvate kinase: BHYOB78_02915.

## Gluconeogenesis, oxaloacetate => fructose-6P (module M00003, complete in this genome)
1) Oxaloacetate <=> Phosphoenolpyruvate. GTP + Oxaloacetate <=> GDP + Phosphoenolpyruvate + CO2 (R00431, EC 4.1.1.32). Catalysed by phosphoenolpyruvate carboxykinase (GTP): BHYOB78_10550. Alternatively: ITP + Oxaloacetate <=> IDP + Phosphoenolpyruvate + CO2 (R00726, EC 4.1.1.32). Catalysed by phosphoenolpyruvate carboxykinase (GTP): BHYOB78_10550.
2) Phosphoenolpyruvate <=> 2-Phospho-D-glycerate. Reaction R00658 (BHYOB78_06685), as in step 9 of module M00001.
3) 2-Phospho-D-glycerate <=> 3-Phospho-D-glycerate. Reaction R01518 (gpmA), as in step 8 of module M00001.
4) 3-Phospho-D-glycerate <=> 3-Phospho-D-glyceroyl phosphate. Reaction R01512 (BHYOB78_07665), as in step 7 of module M00001.
5) 3-Phospho-D-glyceroyl phosphate <=> D-Glyceraldehyde 3-phosphate. Reaction R01061 (BHYOB78_07660), as in step 6 of module M00001.
6) D-Glyceraldehyde 3-phosphate <=> Glycerone phosphate. Reaction R01015 (BHYOB78_09855), as in step 5 of module M00001.
7) Glycerone phosphate + D-Glyceraldehyde 3-phosphate <=> D-Fructose 1,6-bisphosphate. Reaction R01068 (BHYOB78_07220, BHYOB78_12580), as in step 4 of module M00001.
8) D-Fructose 1,6-bisphosphate <=> D-Fructose 6-phosphate. D-Fructose 1,6-bisphosphate + H2O <=> D-Fructose 6-phosphate + Orthophosphate (R00762, EC 3.1.3.11). Catalysed by fructose-1,6-bisphosphatase III: BHYOB78_07515.

## Threonine biosynthesis, aspartate => homoserine => threonine (module M00018, complete in this genome)
1) L-Aspartate <=> 4-Phospho-L-aspartate. ATP + L-Aspartate <=> ADP + 4-Phospho-L-aspartate (R00480, EC 2.7.2.4). Catalysed by aspartate kinase: BHYOB78_07550.
2) 4-Phospho-L-aspartate <=> L-Aspartate 4-semialdehyde. L-Aspartate 4-semialdehyde + Orthophosphate + NADP+ <=> 4-Phospho-L-aspartate + NADPH + H+ (R02291, EC 1.2.1.11). Catalysed by aspartate-semialdehyde dehydrogenase: BHYOB78_07820.
3) L-Aspartate 4-semialdehyde <=> L-Homoserine. L-Homoserine + NAD+ <=> L-Aspartate 4-semialdehyde + NADH + H+ (R01773, EC 1.1.1.3). Catalysed by homoserine dehydrogenase: BHYOB78_01205. Alternatively: L-Homoserine + NADP+ <=> L-Aspartate 4-semialdehyde + NADPH + H+ (R01775, EC 1.1.1.3). Catalysed by homoserine dehydrogenase: BHYOB78_01205.
4) L-Homoserine <=> O-Phospho-L-homoserine. ATP + L-Homoserine <=> ADP + O-Phospho-L-homoserine (R01771, EC 2.7.1.39). Catalysed by homoserine kinase: BHYOB78_13165.
5) O-Phospho-L-homoserine <=> L-Threonine. O-Phospho-L-homoserine + H2O <=> L-Threonine + Orthophosphate (R01466, EC 4.2.3.1). Catalysed by threonine synthase: BHYOB78_13160.

## Ornithine biosynthesis, glutamate => ornithine (module M00028, complete in this genome)
1) L-Glutamate <=> N-Acetyl-L-glutamate. Acetyl-CoA + L-Glutamate <=> CoA + N-Acetyl-L-glutamate (R00259, EC 2.3.1.1). Catalysed by glutamate N-acetyltransferase / amino-acid N-acetyltransferase: BHYOB78_00305, BHYOB78_07685.
2) N-Acetyl-L-glutamate <=> N-Acetyl-L-glutamate 5-phosphate. ATP + N-Acetyl-L-glutamate <=> ADP + N-Acetyl-L-glutamate 5-phosphate (R02649, EC 2.7.2.8). Catalysed by acetylglutamate kinase: BHYOB78_00300.
3) N-Acetyl-L-glutamate 5-phosphate <=> N-Acetyl-L-glutamate 5-semialdehyde. N-Acetyl-L-glutamate 5-semialdehyde + Orthophosphate + NADP+ <=> N-Acetyl-L-glutamate 5-phosphate + NADPH + H+ (R03443, EC 1.2.1.38). Catalysed by N-acetyl-gamma-glutamyl-phosphate reductase: BHYOB78_00310.
4) N-Acetyl-L-glutamate 5-semialdehyde <=> N-Acetylornithine. N-Acetylornithine + 2-Oxoglutarate <=> N-Acetyl-L-glutamate 5-semialdehyde + L-Glutamate (R02283, EC 2.6.1.11). Catalysed by acetylornithine/N-succinyldiaminopimelate aminotransferase: BHYOB78_00295.
5) N-Acetylornithine <=> L-Ornithine. N-Acetylornithine + L-Glutamate <=> L-Ornithine + N-Acetyl-L-glutamate (R02282, EC 2.3.1.35). Catalysed by glutamate N-acetyltransferase / amino-acid N-acetyltransferase: BHYOB78_00305, BHYOB78_07685.

## Glucuronate degradation, glucuronate => pyruvate + glyceraldehyde-3P (module M00061, complete in this genome)
1) D-Glucuronate <=> D-Fructuronate (R01482, EC 5.3.1.12). Catalysed by glucuronate isomerase: BHYOB78_04970.
2) D-Fructuronate <=> D-Mannonate. D-Mannonate + NAD+ <=> D-Fructuronate + NADH + H+ (R02454, EC 1.1.1.57). Catalysed by fructuronate reductase: BHYOB78_04960.
3) D-Mannonate <=> 2-Dehydro-3-deoxy-D-gluconate. D-Mannonate <=> 2-Dehydro-3-deoxy-D-gluconate + H2O (R05606, EC 4.2.1.8). Catalysed by mannonate dehydratase: BHYOB78_04965.
4) 2-Dehydro-3-deoxy-D-gluconate <=> 2-Dehydro-3-deoxy-6-phospho-D-gluconate. ATP + 2-Dehydro-3-deoxy-D-gluconate <=> ADP + 2-Dehydro-3-deoxy-6-phospho-D-gluconate (R01541, EC 2.7.1.45). Catalysed by 2-dehydro-3-deoxygluconokinase: BHYOB78_01075.
5) 2-Dehydro-3-deoxy-6-phospho-D-gluconate <=> Pyruvate + D-Glyceraldehyde 3-phosphate. 2-Dehydro-3-deoxy-6-phospho-D-gluconate <=> D-Glyceraldehyde 3-phosphate + Pyruvate (R05605, EC 4.1.2.14). Catalysed by 2-dehydro-3-deoxyphosphogluconate aldolase / (4S)-4-hydroxy-2-oxoglutarate aldolase: BHYOB78_04975.

## ADP-LDmanHep biosynthesis, sedoheptulose-7P => ADP-LDmanHep (module M00064, complete in this genome)
1) Sedoheptulose 7-phosphate <=> D-glycero-beta-D-manno-Heptose 7-phosphate (R05645, EC 5.3.1.28). Catalysed by D-sedoheptulose 7-phosphate isomerase: BHYOB78_01500.
2) D-glycero-beta-D-manno-Heptose 7-phosphate <=> D-glycero-beta-D-manno-Heptose 1,7-bisphosphate. ATP + D-glycero-beta-D-manno-Heptose 7-phosphate <=> ADP + D-glycero-beta-D-manno-Heptose 1,7-bisphosphate (R05646, EC 2.7.1.167). Catalysed by D-glycero-beta-D-manno-heptose-7-phosphate kinase: BHYOB78_06505.
3) D-glycero-beta-D-manno-Heptose 1,7-bisphosphate <=> D-glycero-beta-D-manno-Heptose 1-phosphate. D-glycero-beta-D-manno-Heptose 1,7-bisphosphate + H2O <=> D-glycero-beta-D-manno-Heptose 1-phosphate + Orthophosphate (R05647, EC 3.1.3.82). Catalysed by D-glycero-D-manno-heptose 1,7-bisphosphate phosphatase: BHYOB78_03560.
4) D-glycero-beta-D-manno-Heptose 1-phosphate <=> ADP-D-glycero-beta-D-manno-heptose. ATP + D-glycero-beta-D-manno-Heptose 1-phosphate <=> Diphosphate + ADP-D-glycero-beta-D-manno-heptose (R05644, EC 2.7.7.70). Catalysed by D-glycero-beta-D-manno-heptose 1-phosphate adenylyltransferase: BHYOB78_12830.
5) ADP-D-glycero-beta-D-manno-heptose <=> ADP-L-glycero-beta-D-manno-heptose (R05176, EC 5.1.3.20). Catalysed by ADP-L-glycero-D-manno-heptose 6-epimerase: BHYOB78_12835.

## Pentose phosphate pathway, non-oxidative phase, fructose-6P => ribose-5P (module M00007, complete in this genome)
1) D-Fructose 6-phosphate + D-Glyceraldehyde 3-phosphate <=> D-Erythrose 4-phosphate + D-Xylulose 5-phosphate (R01067, EC 2.2.1.1). Catalysed by transketolase: BHYOB78_02525, BHYOB78_02530.
2) D-Erythrose 4-phosphate + D-Fructose 6-phosphate <=> Sedoheptulose 7-phosphate + D-Glyceraldehyde 3-phosphate. Sedoheptulose 7-phosphate + D-Glyceraldehyde 3-phosphate <=> D-Erythrose 4-phosphate + D-Fructose 6-phosphate (R08575, EC 2.2.1.2). Catalysed by transaldolase: BHYOB78_06300.
3) Sedoheptulose 7-phosphate + D-Glyceraldehyde 3-phosphate <=> D-Ribose 5-phosphate + D-Xylulose 5-phosphate (R01641, EC 2.2.1.1). Catalysed by transketolase: BHYOB78_02525, BHYOB78_02530.
4) D-Xylulose 5-phosphate <=> D-Ribulose 5-phosphate. D-Ribulose 5-phosphate <=> D-Xylulose 5-phosphate (R01529, EC 5.1.3.1). Catalysed by ribulose-phosphate 3-epimerase: BHYOB78_02960.
5) D-Ribulose 5-phosphate <=> D-Ribose 5-phosphate. D-Ribose 5-phosphate <=> D-Ribulose 5-phosphate (R01056, EC 5.3.1.6). Catalysed by ribose 5-phosphate isomerase B: BHYOB78_10840.

## Coenzyme A biosynthesis, pantothenate => CoA (module M00120, complete in this genome)
1) Pantothenate <=> D-4'-Phosphopantothenate. ATP + Pantothenate <=> ADP + D-4'-Phosphopantothenate (R03018, EC 2.7.1.33). Catalysed by type III pantothenate kinase: BHYOB78_09010.
2) D-4'-Phosphopantothenate <=> (R)-4'-Phosphopantothenoyl-L-cysteine. CTP + D-4'-Phosphopantothenate + L-Cysteine <=> CMP + Diphosphate + (R)-4'-Phosphopantothenoyl-L-cysteine (R04231, EC 6.3.2.5). Catalysed by phosphopantothenoylcysteine decarboxylase / phosphopantothenate---cysteine ligase: BHYOB78_08915.
3) (R)-4'-Phosphopantothenoyl-L-cysteine <=> Pantetheine 4'-phosphate. (R)-4'-Phosphopantothenoyl-L-cysteine <=> Pantetheine 4'-phosphate + CO2 (R03269, EC 4.1.1.36). Catalysed by phosphopantothenoylcysteine decarboxylase / phosphopantothenate---cysteine ligase: BHYOB78_08915.
4) Pantetheine 4'-phosphate <=> Dephospho-CoA. ATP + Pantetheine 4'-phosphate <=> Diphosphate + Dephospho-CoA (R03035, EC 2.7.7.3). Catalysed by pantetheine-phosphate adenylyltransferase: BHYOB78_10020.
5) Dephospho-CoA <=> CoA. ATP + Dephospho-CoA <=> ADP + CoA (R00130, EC 2.7.1.24). Catalysed by dephospho-CoA kinase: BHYOB78_11185.

## GDP-D-Rha4N biosynthesis, Fru-6P => GDP-D-Rha4N (module M01006, complete in this genome)
1) D-Fructose 6-phosphate <=> D-Mannose 6-phosphate. D-Mannose 6-phosphate <=> D-Fructose 6-phosphate (R00772, EC 5.3.1.8). Catalysed by mannose-6-phosphate isomerase: BHYOB78_01985.
2) D-Mannose 6-phosphate <=> D-Mannose 1-phosphate (R01818, EC 5.4.2.8). Catalysed by phosphomannomutase: BHYOB78_03060.
3) D-Mannose 1-phosphate <=> GDP-mannose. GTP + D-Mannose 1-phosphate <=> Diphosphate + GDP-mannose (R00885, EC 2.7.7.13). Catalysed by mannose-1-phosphate guanylyltransferase: BHYOB78_05280.
4) GDP-mannose <=> GDP-4-dehydro-6-deoxy-D-mannose. GDP-mannose <=> GDP-4-dehydro-6-deoxy-D-mannose + H2O (R00888, EC 4.2.1.47). Catalysed by GDPmannose 4,6-dehydratase: BHYOB78_02270.
5) GDP-4-dehydro-6-deoxy-D-mannose <=> GDP-4-amino-4,6-dideoxy-alpha-D-mannose. GDP-4-amino-4,6-dideoxy-alpha-D-mannose + 2-Oxoglutarate <=> GDP-4-dehydro-6-deoxy-D-mannose + L-Glutamate (R10460, EC 2.6.1.102). Catalysed by perosamine synthetase: BHYOB78_11570, BHYOB78_13440.

## CMP-KDO biosynthesis, ribulose-5P => CMP-KDO (module M00063, complete in this genome)
1) D-Ribulose 5-phosphate <=> D-Arabinose 5-phosphate. D-Arabinose 5-phosphate <=> D-Ribulose 5-phosphate (R01530, EC 5.3.1.13). Catalysed by arabinose-5-phosphate isomerase: BHYOB78_06100.
2) D-Arabinose 5-phosphate <=> 3-Deoxy-D-manno-octulosonate 8-phosphate. 3-Deoxy-D-manno-octulosonate 8-phosphate + Orthophosphate <=> Phosphoenolpyruvate + D-Arabinose 5-phosphate + H2O (R03254, EC 2.5.1.55). Catalysed by 2-dehydro-3-deoxyphosphooctonate aldolase (KDO 8-P synthase): BHYOB78_02545.
3) 3-Deoxy-D-manno-octulosonate 8-phosphate <=> 3-Deoxy-D-manno-octulosonate. 3-Deoxy-D-manno-octulosonate 8-phosphate + H2O <=> 3-Deoxy-D-manno-octulosonate + Orthophosphate (R03350, EC 3.1.3.45). Catalysed by 3-deoxy-D-manno-octulosonate 8-phosphate phosphatase (KDO 8-P phosphatase): BHYOB78_11595.
4) 3-Deoxy-D-manno-octulosonate <=> CMP-3-deoxy-D-manno-octulosonate. CTP + 3-Deoxy-D-manno-octulosonate <=> Diphosphate + CMP-3-deoxy-D-manno-octulosonate (R03351, EC 2.7.7.38). Catalysed by 3-deoxy-manno-octulosonate cytidylyltransferase (CMP-KDO synthetase): BHYOB78_06705.

## C1-unit interconversion, prokaryotes (module M00140, complete in this genome)
1) Tetrahydrofolate <=> 5,10-Methylenetetrahydrofolate. 5,10-Methylenetetrahydrofolate + Glycine + H2O <=> Tetrahydrofolate + L-Serine (R00945, EC 2.1.2.1). Catalysed by glycine hydroxymethyltransferase: glyA (BHYOB78_04320).
2) 5,10-Methylenetetrahydrofolate <=> 5,10-Methenyltetrahydrofolate. 5,10-Methylenetetrahydrofolate + NADP+ <=> 5,10-Methenyltetrahydrofolate + NADPH (R01220, EC 1.5.1.5). Catalysed by methylenetetrahydrofolate dehydrogenase (NADP+) / methenyltetrahydrofolate cyclohydrolase: BHYOB78_07240.
3) 5,10-Methenyltetrahydrofolate <=> 10-Formyltetrahydrofolate. 5,10-Methenyltetrahydrofolate + H2O <=> 10-Formyltetrahydrofolate + H+ (R01655, EC 3.5.4.9). Catalysed by methylenetetrahydrofolate dehydrogenase (NADP+) / methenyltetrahydrofolate cyclohydrolase: BHYOB78_07240.
4) 10-Formyltetrahydrofolate <=> Tetrahydrofolate. Tetrahydrofolate + Formate + ATP <=> ADP + Orthophosphate + 10-Formyltetrahydrofolate (R00943, EC 6.3.4.3). Catalysed by formate--tetrahydrofolate ligase: BHYOB78_04285.

## Galactose degradation, Leloir pathway, galactose => alpha-D-glucose-1P (module M00632, complete in this genome)
1) D-Galactose <=> alpha-D-Galactose (R10619, EC 5.1.3.3). Catalysed by aldose 1-epimerase: BHYOB78_01660, BHYOB78_04905.
2) alpha-D-Galactose <=> alpha-D-Galactose 1-phosphate. ATP + alpha-D-Galactose <=> ADP + alpha-D-Galactose 1-phosphate (R01092, EC 2.7.1.6). Catalysed by galactokinase: BHYOB78_00560.
3) alpha-D-Galactose 1-phosphate + UDP-glucose <=> UDP-alpha-D-galactose + D-Glucose 1-phosphate. UDP-glucose + alpha-D-Galactose 1-phosphate <=> D-Glucose 1-phosphate + UDP-alpha-D-galactose (R00955, EC 2.7.7.12). Catalysed by UDPglucose--hexose-1-phosphate uridylyltransferase: BHYOB78_11885, BHYOB78_12790.
4) UDP-alpha-D-galactose <=> UDP-glucose. UDP-glucose <=> UDP-alpha-D-galactose (R00291, EC 5.1.3.2). Catalysed by UDP-glucose 4-epimerase: BHYOB78_07595, BHYOB78_08400.

## Leucine biosynthesis, 2-oxoisovalerate => 2-oxoisocaproate (module M00432, complete in this genome)
1) 3-Methyl-2-oxobutanoic acid + Acetyl-CoA <=> alpha-Isopropylmalate. alpha-Isopropylmalate + CoA <=> Acetyl-CoA + 3-Methyl-2-oxobutanoic acid + H2O (R01213, EC 2.3.3.13). Catalysed by 2-isopropylmalate synthase: BHYOB78_10805.
2) alpha-Isopropylmalate => (2R,3S)-3-Isopropylmalate. alpha-Isopropylmalate <=> 2-Isopropylmaleate + H2O (R03968, EC 4.2.1.33). Catalysed by 3-isopropylmalate/(R)-2-methylmalate dehydratase large subunit: BHYOB78_10810; 3-isopropylmalate/(R)-2-methylmalate dehydratase small subunit: BHYOB78_10815. Then: (2R,3S)-3-Isopropylmalate <=> 2-Isopropylmaleate + H2O (R04001, EC 4.2.1.33). Catalysed by 3-isopropylmalate/(R)-2-methylmalate dehydratase large subunit: BHYOB78_10810; 3-isopropylmalate/(R)-2-methylmalate dehydratase small subunit: BHYOB78_10815.
3) (2R,3S)-3-Isopropylmalate <=> 4-Methyl-2-oxopentanoate. (2R,3S)-3-Isopropylmalate + NAD+ <=> (2S)-2-Isopropyl-3-oxosuccinate + NADH + H+ (R04426, EC 1.1.1.85). Catalysed by 3-isopropylmalate dehydrogenase: BHYOB78_10820. Then: 4-Methyl-2-oxopentanoate + CO2 <=> (2S)-2-Isopropyl-3-oxosuccinate (R01652). Non-enzymatic.

## dTDP-L-Rha biosynthesis, Glc-1P => dTDP-L-Rha (module M00793, complete in this genome)
1) D-Glucose 1-phosphate <=> dTDP-glucose. dTTP + D-Glucose 1-phosphate <=> Diphosphate + dTDP-glucose (R02328, EC 2.7.7.24). Catalysed by glucose-1-phosphate thymidylyltransferase: BHYOB78_04990, BHYOB78_13360.
2) dTDP-glucose <=> dTDP-4-oxo-6-deoxy-D-glucose. dTDP-glucose <=> dTDP-4-oxo-6-deoxy-D-glucose + H2O (R06513, EC 4.2.1.46). Catalysed by dTDP-glucose 4,6-dehydratase: BHYOB78_13355.
3) dTDP-4-oxo-6-deoxy-D-glucose <=> dTDP-4-dehydro-beta-L-rhamnose (R06514, EC 5.1.3.13). Catalysed by dTDP-4-dehydrorhamnose 3,5-epimerase: BHYOB78_13300, BHYOB78_13370.
4) dTDP-4-dehydro-beta-L-rhamnose <=> dTDP-L-rhamnose. dTDP-L-rhamnose + NADP+ <=> dTDP-4-dehydro-beta-L-rhamnose + NADPH + H+ (R02777, EC 1.1.1.133). Catalysed by dTDP-4-dehydrorhamnose reductase: BHYOB78_13365.

## Thiamine salvage pathway, HMP/HET => TMP (module M00899, complete in this genome)
1) 5-(2-Hydroxyethyl)-4-methylthiazole <=> 4-Methyl-5-(2-phosphooxyethyl)thiazole. ATP + 5-(2-Hydroxyethyl)-4-methylthiazole <=> ADP + 4-Methyl-5-(2-phosphooxyethyl)thiazole (R04448, EC 2.7.1.50). Catalysed by hydroxyethylthiazole kinase: BHYOB78_02335.
2) New starting compound: 4-Amino-5-hydroxymethyl-2-methylpyrimidine <=> 4-Amino-2-methyl-5-(phosphooxymethyl)pyrimidine. ATP + 4-Amino-5-hydroxymethyl-2-methylpyrimidine <=> ADP + 4-Amino-2-methyl-5-(phosphooxymethyl)pyrimidine (R03471, EC 2.7.1.49). Catalysed by hydroxymethylpyrimidine/phosphomethylpyrimidine kinase: BHYOB78_09710.
3) 4-Amino-2-methyl-5-(phosphooxymethyl)pyrimidine <=> 4-Amino-5-hydroxymethyl-2-methylpyrimidine diphosphate. ATP + 4-Amino-2-methyl-5-(phosphooxymethyl)pyrimidine <=> ADP + 4-Amino-5-hydroxymethyl-2-methylpyrimidine diphosphate (R04509, EC 2.7.4.7). Catalysed by hydroxymethylpyrimidine/phosphomethylpyrimidine kinase: BHYOB78_09710.
4) 4-Amino-5-hydroxymethyl-2-methylpyrimidine diphosphate + 4-Methyl-5-(2-phosphooxyethyl)thiazole <=> Thiamin monophosphate. 4-Amino-5-hydroxymethyl-2-methylpyrimidine diphosphate + 4-Methyl-5-(2-phosphooxyethyl)thiazole <=> Diphosphate + Thiamin monophosphate (R03223, EC 2.5.1.3). Catalysed by thiamine-phosphate pyrophosphorylase: BHYOB78_08520.

## Proline biosynthesis, glutamate => proline (module M00015, complete in this genome)
1) L-Glutamate <=> L-Glutamyl 5-phosphate. ATP + L-Glutamate <=> ADP + L-Glutamyl 5-phosphate (R00239, EC 2.7.2.11). Catalysed by glutamate 5-kinase: BHYOB78_12795.
2) L-Glutamyl 5-phosphate <=> L-Glutamate 5-semialdehyde. L-Glutamate 5-semialdehyde + Orthophosphate + NADP+ <=> L-Glutamyl 5-phosphate + NADPH + H+ (R03313, EC 1.2.1.41). Catalysed by glutamate-5-semialdehyde dehydrogenase: BHYOB78_10685.
3) L-Glutamate 5-semialdehyde <=> (S)-1-Pyrroline-5-carboxylate. L-Glutamate 5-semialdehyde <=> (S)-1-Pyrroline-5-carboxylate + H2O (R03314). Non-enzymatic.
